Pentose phosphate pathway in Gluconobacter oxydans 621H
Subsystem of Gluconobacter oxydans 621H (ModelSEED/ProjectNotebooks), a genome-scale metabolic model of Gluconobacter oxydans 621H. It holds 17 reactions and 18 genes.
The model file names no subsystems; reactions are grouped by the subsystem or pathway that their identifiers have in BiGG, VMH, KEGG or MetaCyc, so a group may be only a fragment of its pathway.

1. ATP:D-ribose 5-phosphotransferase (rxn00772), EC 2.7.1.15
   ATP + D-Ribose ⇌ ribose-5-phosphate + ADP  (cytosol)
   Genes: peg_2021

2. ATP:D-ribose-5-phosphate pyrophosphotransferase (rxn00770), EC 2.7.6.1
   ribose-5-phosphate + ATP ⇌ PRPP + AMP  (cytosol)
   Genes: peg_937

3. D-Ribose-5-phosphate ketol-isomerase (rxn00777), EC 5.3.1.6
   ribose-5-phosphate ⇌ D-Ribulose5-phosphate  (cytosol)
   Genes: peg_2154 or peg_1649

4. D-Ribulose-5-phosphate 3-epimerase (rxn01116), EC 5.1.3.1
   D-Ribulose5-phosphate ⇌ D-Xylulose5-phosphate  (cytosol)
   Genes: peg_1305

5. Sedoheptulose-7-phosphate:D-glyceraldehyde-3-phosphate (rxn01200), EC 2.2.1.1
   Glyceraldehyde3-phosphate + Sedoheptulose7-phosphate ⇌ ribose-5-phosphate + D-Xylulose5-phosphate  (cytosol)
   Genes: peg_1644

6. Deoxyribokinase (rxn01987), EC 2.7.1.15
   ADP + deoxyribose-5-phosphate ⇌ ATP + Thyminose  (cytosol)
   Genes: peg_2021

7. beta-D-Glucose-6-phosphate:NADP+ 1-oxoreductase (rxn01975), EC 1.1.1.49
   NADP + beta-D-Glucose 6-phosphate ⇌ NADPH + 6-phospho-D-glucono-1-5-lactone + H+  (cytosol)
   Genes: peg_139

8. 6-Phospho-D-glucono-1,5-lactone lactonohydrolase (rxn01476), EC 3.1.1.31
   H2O + 6-phospho-D-glucono-1-5-lactone ⇌ 6-Phospho-D-gluconate + H+  (cytosol)
   Genes: peg_1648

9. 6-Phospho-D-gluconate hydro-lyase (rxn01477), EC 4.2.1.12
   6-Phospho-D-gluconate → 2-Keto-3-deoxy-6-phosphogluconate + H2O  (cytosol)
   Genes: peg_415

10. 2-dehydro-3-deoxy-D-gluconate-6-phosphate (rxn03884), EC 4.1.2.-, 4.1.2.14
   2-Keto-3-deoxy-6-phosphogluconate ⇌ Pyruvate + Glyceraldehyde3-phosphate  (cytosol)
   Genes: peg_414

11. Sedoheptulose-7-phosphate:D-glyceraldehyde-3-phosphate (rxn01333), EC 2.2.1.2
   Glyceraldehyde3-phosphate + Sedoheptulose7-phosphate ⇌ D-fructose-6-phosphate + D-Erythrose4-phosphate  (cytosol)
   Genes: peg_1645

12. ATP:D-Gluconate 6-phosphotransferase (rxn01275), EC 2.7.1.12
   GLCN + ATP ⇌ ADP + 6-Phospho-D-gluconate  (cytosol)
   Genes: peg_1650

13. 6-Phospho-D-gluconate:NADP+ 2-oxidoreductase (decarboxylating) (rxn01115), EC 1.1.1.351, 1.1.1.44
   NADP + 6-Phospho-D-gluconate → CO2 + NADPH + D-Ribulose5-phosphate  (cytosol)
   Genes: peg_1646

14. beta-D-Glucose:NAD+ 1-oxoreductase (rxn01108), EC 1.1.1.118, 1.1.1.47
   NAD + beta-D-Glucose ⇌ Gluconolactone + NADH + H+  (cytosol)
   Genes: peg_1952

15. D-Glucono-1,5-lactone lactonohydrolase (rxn01107), EC 3.1.1.17
   Gluconolactone + H2O ⇌ GLCN + H+  (cytosol)
   Genes: peg_1334

16. D-Gluconate:(acceptor) 2-oxidoreductase (rxn01279), EC 1.1.99.3
   GLCN + FAD ⇌ 2-Dehydro-D-gluconate + FADH2  (cytosol)
   Genes: peg_1194 and peg_1193 and peg_1192

17. beta-D-Glucose:NADP+ 1-oxoreductase (rxn01109), EC 1.1.1.119, 1.1.1.47
   beta-D-Glucose + NADP ⇌ Gluconolactone + NADPH + H+  (cytosol)
   Genes: peg_1952